One subsystem of Sutterella_wadsworthensis_2_1_59BFAA_SEED_model (LuisSoares/MMinte), a genome-scale metabolic model of Sutterella wadsworthensis: 42 reactions and 42 genes.
The model file names no subsystems; reactions are grouped by the subsystem or pathway that their identifiers have in BiGG, VMH, KEGG or MetaCyc, so a group may be only a fragment of its pathway.

- H2O + Guanosine 3',5'-bis(diphosphate) → PPi + GDP in the cytosol_0. guanosine 3 5 bisdiphosphate 3 diphosphohydrolase (EC 3.1.7.2), encoded by fig|742823.3.peg.1776.
- ATP + AMP + H+ ⇌ 2 ADP in the cytosol_0. ATP:AMP phosphotransferase (EC 2.7.4.3), encoded by (RefSeq.742823.3.ADMG01000035.CDS.24003.24656.rev or fig|742823.3.peg.1464) or RefSeq.742823.3.ADMG01000016.CDS.87219.88058.rev.
- H2O + H+ + Adenine → NH3 + HYXN in the cytosol_0. Adenine aminohydrolase (EC 3.5.4.2), encoded by fig|742823.3.peg.2201 or fig|742823.3.peg.2203 or fig|742823.3.peg.2202.
- PRPP + HYXN → H+ + PPi + IMP in the cytosol_0. IMP diphosphate phospho D ribosyltransferase (EC 2.4.2.8), encoded by unknown gene.
- GTP + L-Aspartate + IMP → Phosphate + GDP + 2 H+ + Adenylosuccinate in the cytosol_0. IMP:L-aspartate ligase (GDP-forming) (EC 6.3.4.4), encoded by fig|742823.3.peg.347.
- Adenylosuccinate ⇌ AMP + Fumarate in the cytosol_0. N6 1 2 dicarboxyethylAMP AMP lyase fumarate forming (EC 4.3.2.2), encoded by (RefSeq.742823.3.ADMG01000058.CDS.11238.12605.rev or fig|742823.3.peg.2303) or (RefSeq.742823.3.ADMG01000058.CDS.11238.12605.rev or fig|742823.3.peg.2303).
- SAICAR ⇌ H+ + Fumarate + AICAR in the cytosol_0. 1 5 Phosphoribosyl 5 amino 4 N succinocarboxamide imidazole AMP lyase (EC 4.3.2.2), encoded by (RefSeq.742823.3.ADMG01000058.CDS.11238.12605.rev or fig|742823.3.peg.2303) or (RefSeq.742823.3.ADMG01000058.CDS.11238.12605.rev or fig|742823.3.peg.2303).
- 10-Formyltetrahydrofolate + AICAR ⇌ Tetrahydrofolate + FAICAR in the cytosol_0. 10 Formyltetrahydrofolate 5 phosphoribosyl 5 amino 4 imidazolecarboxamide formyltransferase (EC 2.1.2.3), encoded by fig|742823.3.peg.492 and fig|742823.3.peg.492.
- 10-Formyltetrahydrofolate + GAR ⇌ H+ + Tetrahydrofolate + N-Formyl-GAR in the cytosol_0. 10 Formyltetrahydrofolate 5 phosphoribosylglycinamide formyltransferase (EC 2.1.2.2), encoded by (fig|742823.3.peg.1481 or RefSeq.742823.3.ADMG01000035.CDS.45243.45893.fwd) or (fig|742823.3.peg.1481 or RefSeq.742823.3.ADMG01000035.CDS.45243.45893.fwd).
- H2O + ATP + L-Glutamine + N-Formyl-GAR → ADP + Phosphate + L-Glutamate + H+ + 5'-Phosphoribosylformylglycinamidine in the cytosol_0. 5 Phosphoribosylformylglycinamide L glutamine amido ligase ADP forming (EC 6.3.5.3), encoded by unknown gene and fig|742823.3.peg.1840 and fig|742823.3.peg.1840.
- ATP + 5'-Phosphoribosylformylglycinamidine ⇌ ADP + Phosphate + H+ + AIR in the cytosol_0. 2 Formamido N1 5 phosphoribosylacetamidine cyclo ligase ADP forming (EC 6.3.3.1), encoded by (fig|742823.3.peg.1722 or RefSeq.742823.3.ADMG01000037.CDS.107784.108812.rev) or (fig|742823.3.peg.1722 or RefSeq.742823.3.ADMG01000037.CDS.107784.108812.rev).
- H2O + IMP ⇌ FAICAR in the cytosol_0. IMP 1,2-hydrolase (decyclizing) (EC 2.1.2.3, 3.5.4.10), encoded by fig|742823.3.peg.492 and fig|742823.3.peg.492.
- H2O + IMP → Phosphate + Inosine in the cytosol_0. Inosine 5'-monophosphate phosphohydrolase (EC 3.1.3.5, 3.1.3.99), encoded by fig|742823.3.peg.665.
- H2O + NAD + IMP ⇌ NADH + H+ + XMP in the cytosol_0. IMP:NAD+ oxidoreductase (EC 1.1.1.205), encoded by RefSeq.742823.3.ADMG01000002.CDS.67970.69436.fwd or fig|742823.3.peg.67.
- H2O + ATP + L-Glutamine + XMP → PPi + AMP + L-Glutamate + 3 H+ + GMP in the cytosol_0. Xanthosine-5'-phosphate:L-glutamine amido-ligase (AMP-forming) (EC 6.3.5.2), encoded by RefSeq.742823.3.ADMG01000002.CDS.69551.71116.fwd.
- NADPH + 2 H+ + GMP → NADP + NH3 + IMP in the cytosol_0. inosine 5 phosphate NADP oxidoreductase aminating (EC 1.6.6.8, 1.7.1.7), encoded by fig|742823.3.peg.775.
- H2O + GMP → Phosphate + Guanosine in the cytosol_0. Guanosine 5'-monophosphate phosphohydrolase (EC 3.1.3.5), encoded by fig|742823.3.peg.665.
- ATP + H+ + GMP ⇌ ADP + GDP in the cytosol_0. ATP GMP phosphotransferase (EC 2.7.4.8), encoded by (fig|742823.3.peg.1778 or RefSeq.742823.3.ADMG01000037.CDS.172444.173091.rev) or (fig|742823.3.peg.1778 or RefSeq.742823.3.ADMG01000037.CDS.172444.173091.rev).
- H2O + XMP → Phosphate + Xanthosine in the cytosol_0. Xanthosine 5'-phosphate phosphohydrolase (EC 3.1.3.5), encoded by fig|742823.3.peg.665.
- H2O + dGMP → Phosphate + Deoxyguanosine in the cytosol_0. 2'-Deoxyguanosine 5'-monophosphate phosphohydrolase (EC 3.1.3.5), encoded by fig|742823.3.peg.665.
- GTP + trdrd → H2O + dGTP + trdox in the cytosol_0. 2 Deoxyguanosine 5 triphosphate oxydized thioredoxin 2 oxidoreductase (EC 1.17.4.2), encoded by fig|742823.3.peg.63 or fig|742823.3.peg.1081.
- ATP + dGDP ⇌ ADP + dGTP in the cytosol_0. ATP dGDP phosphotransferase (EC 2.7.4.6), encoded by RefSeq.742823.3.ADMG01000010.CDS.12457.12882.fwd or fig|742823.3.peg.330.
- PRPP + Adenine → PPi + AMP + H+ in the cytosol_0. AMP diphosphate phospho D ribosyltransferase (EC 2.4.2.7, 2.4.2.8), encoded by fig|742823.3.peg.1336.
- H2O + L-Glutamine + PRPP → PPi + L-Glutamate + H+ + 5-Phosphoribosylamine in the cytosol_0. 5 phosphoribosylamine diphosphate phospho alpha D ribosyltransferase glutamate amidating (EC 2.4.2.14), encoded by (fig|742823.3.peg.2180 or RefSeq.742823.3.ADMG01000006.CDS.3880.5382.rev or fig|742823.3.peg.111) or fig|742823.3.peg.961.
- ATP + Glycine + 5-Phosphoribosylamine → ADP + Phosphate + H+ + GAR in the cytosol_0. 5-Phospho-D-ribosylamine:glycine ligase (ADP-forming) (EC 6.3.4.13), encoded by fig|742823.3.peg.417.
- ATP + GDP ⇌ ADP + GTP in the cytosol_0. ATP GDP phosphotransferase (EC 2.7.4.6), encoded by RefSeq.742823.3.ADMG01000010.CDS.12457.12882.fwd or fig|742823.3.peg.330.
- H2O + AMP → Phosphate + Adenosine in the cytosol_0. Adenosine 5'-monophosphate phosphohydrolase (EC 3.1.3.5), encoded by fig|742823.3.peg.665.
- ATP + Adenosine ⇌ ADP + AMP + H+ in the cytosol_0. ATP:adenosine 5'-phosphotransferase (EC 2.7.1.20, 2.7.1.74), encoded by fig|742823.3.peg.1678 or RefSeq.742823.3.ADMG01000037.CDS.61319.61921.rev.
- H2O + AppppA → 2 ADP in the cytosol_0. P1 P4 bis5 adenosyl tetraphosphate nucleotidebisphosphohydrolase (EC 3.6.1.41), encoded by fig|742823.3.peg.520.
- ATP + H+ + dGMP ⇌ ADP + dGDP in the cytosol_0. ATP:(d)GMP phosphotransferase (EC 2.7.4.12, 2.7.4.8), encoded by (fig|742823.3.peg.1778 or RefSeq.742823.3.ADMG01000037.CDS.172444.173091.rev) or (fig|742823.3.peg.1778 or RefSeq.742823.3.ADMG01000037.CDS.172444.173091.rev).
- ATP + L-Aspartate + 5'-Phosphoribosyl-4-carboxy-5-aminoimidazole → ADP + Phosphate + H+ + SAICAR in the cytosol_0. 1 5 Phosphoribosyl 5 amino 4 carboxyimidazole L aspartate ligase ADP forming (EC 6.3.2.6), encoded by fig|742823.3.peg.2317 or (fig|742823.3.peg.1722 or RefSeq.742823.3.ADMG01000037.CDS.107784.108812.rev).
- ATP + IDP ⇌ ADP + ITP in the cytosol_0. ATP IDP phosphotransferase (EC 2.7.4.6), encoded by RefSeq.742823.3.ADMG01000010.CDS.12457.12882.fwd or fig|742823.3.peg.330.
- H2O + ADPribose → AMP + 2 H+ + ribose-5-phosphate in the cytosol_0. ADPribose ribophosphohydrolase (EC 3.6.1.-, 3.6.1.13, 3.6.1.21), encoded by fig|742823.3.peg.163.
- ADP + trdrd → H2O + dADP + trdox in the cytosol_0. 2 Deoxyadenosine 5 diphosphate oxidized thioredoxin 2 oxidoreductase (EC 1.17.4.1), encoded by fig|742823.3.peg.959 or fig|742823.3.peg.960.
- ATP + H+ + dAMP ⇌ ADP + dADP in the cytosol_0. ATP dAMP phosphotransferase (EC 2.7.4.11, 2.7.4.3), encoded by (RefSeq.742823.3.ADMG01000035.CDS.24003.24656.rev or fig|742823.3.peg.1464) or RefSeq.742823.3.ADMG01000016.CDS.87219.88058.rev.
- ATP + dADP ⇌ ADP + dATP in the cytosol_0. ATP dADP phosphotransferase (EC 2.7.4.6), encoded by RefSeq.742823.3.ADMG01000010.CDS.12457.12882.fwd or fig|742823.3.peg.330.
- ATP + GTP ⇌ AMP + 2 H+ + Guanosine 5'-triphosphate,3'-diphosphate in the cytosol_0. ATP GTP 3 diphosphotransferase (EC 2.7.6.5), encoded by fig|742823.3.peg.374 or fig|742823.3.peg.1776.
- H2O + dAMP → Phosphate + Deoxyadenosine in the cytosol_0. 2'-Deoxyadenosine 5'-monophosphate phosphohydrolase (EC 3.1.3.5), encoded by fig|742823.3.peg.665.
- GDP + trdrd → H2O + dGDP + trdox in the cytosol_0. 2 Deoxyguanosine 5 diphosphate oxidized thioredoxin 2 oxidoreductase (EC 1.17.4.1), encoded by fig|742823.3.peg.959 or fig|742823.3.peg.960.
- H2O + 5-Hydroxyisourate → H+ + 5-Hydroxy-2-oxo-4-ureido-2,5-dihydro-1H-imidazole-5-carboxylate in the cytosol_0. 5-Hydroxyisourate amidohydrolase (EC 3.5.2.17), encoded by fig|742823.3.peg.19.
- 5-Hydroxy-2-oxo-4-ureido-2,5-dihydro-1H-imidazole-5-carboxylate → CO2 + (R)-Allantoin in the cytosol_0. rxn04457, encoded by unknown gene.
- ATP + trdrd → H2O + dATP + trdox in the cytosol_0. 2 Deoxyadenosine 5 triphosphate oxydized thioredoxin 2 oxidoreductase (EC 1.17.4.2), encoded by fig|742823.3.peg.63 or fig|742823.3.peg.1081.

Genes: RefSeq.742823.3.ADMG01000058.CDS.11238.12605.rev, fig|742823.3.peg.2303, fig|742823.3.peg.1776, fig|742823.3.peg.775, RefSeq.742823.3.ADMG01000035.CDS.24003.24656.rev, fig|742823.3.peg.1464, RefSeq.742823.3.ADMG01000016.CDS.87219.88058.rev, fig|742823.3.peg.2201, fig|742823.3.peg.2203, fig|742823.3.peg.2202, fig|742823.3.peg.665, RefSeq.742823.3.ADMG01000002.CDS.69551.71116.fwd, fig|742823.3.peg.63, fig|742823.3.peg.1081, fig|742823.3.peg.1336, fig|742823.3.peg.2180, RefSeq.742823.3.ADMG01000006.CDS.3880.5382.rev, fig|742823.3.peg.111, fig|742823.3.peg.961, RefSeq.742823.3.ADMG01000010.CDS.12457.12882.fwd, fig|742823.3.peg.330, fig|742823.3.peg.347, fig|742823.3.peg.520, fig|742823.3.peg.1778, RefSeq.742823.3.ADMG01000037.CDS.172444.173091.rev, fig|742823.3.peg.2317, fig|742823.3.peg.1722, RefSeq.742823.3.ADMG01000037.CDS.107784.108812.rev, fig|742823.3.peg.492, fig|742823.3.peg.163, fig|742823.3.peg.417, fig|742823.3.peg.959, fig|742823.3.peg.960, fig|742823.3.peg.374, RefSeq.742823.3.ADMG01000002.CDS.67970.69436.fwd, fig|742823.3.peg.67, fig|742823.3.peg.1840, fig|742823.3.peg.1678, RefSeq.742823.3.ADMG01000037.CDS.61319.61921.rev, fig|742823.3.peg.19, fig|742823.3.peg.1481, RefSeq.742823.3.ADMG01000035.CDS.45243.45893.fwd

Subsystem: Purine metabolism